modelKMX_hLF (edkerk/pcSecYeastSpecies): Reactions with no subsystem (part 38 of 113)
Organism: an organism or community that the file does not name
17128 reactions and 738 genes.

- KLMA 70427 M8 GNG G4 mature[Golgi] => KLMA 70427 folding[Golgi] in the Golgi. KLMA 70427 M8 GNG G4 mature transportFromGolgiToOthercompartment, no gene assigned.
- KLMA 70429 peptide => KLMA 70429 folding in the mitochondrion. KLMA_70429 folding into m, no gene assigned.
- KLMA 70429 folding => KLMA 70429 misfolding in the mitochondrion. KLMA_70429 Misfolding, no gene assigned.
- KLMA 70429 misfolding => KLMA 70429 subunit in the mitochondrion. KLMA_70429 Misfolding, no gene assigned.
- KLMA_70436_misf => KLMA_70436_misf_G1 in the endoplasmic reticulum. KLMA_70436_ERAD2B, no gene assigned.
- KLMA_70436_misf_G1 => KLMA_70436_misf_G2 in the endoplasmic reticulum. KLMA_70436_ER no real function3, no gene assigned.
- KLMA_70436_misf_G2 => KLMA_70436_misf_G3 in the endoplasmic reticulum. KLMA_70436_ER no real function4, no gene assigned.
- KLMA_70436_misf_G3 => KLMA_70436_misf_G4 in the endoplasmic reticulum. KLMA 70436 GPImisfoldII, no gene assigned.
- KLMA_70436_misf_G4 => KLMA_70436_misf_G5 in the endoplasmic reticulum. KLMA_70436_Survaliancecplx formation of misfoled protein_Yos9p_Hrd3p_Hrd1p_Usa1p_Der1p, no gene assigned.
- KLMA 70436 misf G6 => KLMA 70436 misfolding in the cytoplasm. KLMA 70436 ERAD sec Dsk2p Rad23p Uba1p complex, no gene assigned.
- KLMA 70436 misfolding => KLMA 70436 subunit in the cytoplasm. KLMA_70436_degradation_misfolding_c, no gene assigned.
- 917 ATP + 917 H2O + KLMA 70436 subunit => 917 H+ + 917 ADP + 917 phosphate + 43 L-glycine + 74 L-serine + 32 L-glutamate + 14 L-glutamine + 24 L-aspartate + 49 L-alanine + 25 L-asparagine + 30 L-arginine + 45 L-threonine + 10 L-cysteine + 4 L-tryptophan + 20 L-methionine + 80 L-leucine + 55 L-valine + 57 L-isoleucine + 36 L-lysine + 31 L-proline + 20 L-histidine + 33 L-phenylalanine + 25 L-tyrosine in the cytoplasm. r_KLMA_70436_subunit_degradation, no gene assigned.
- KLMA_70436_misf => KLMA_70436_misf2 in the endoplasmic reticulum. KLMA_70436_cycle_accumulation, no gene assigned.
- KLMA_70436[Golgi] => KLMA 70436 mature[Golgi] in the Golgi. KLMA_70436 Mature, no gene assigned.
- KLMA 70443 peptide => KLMA 70443 folding in the mitochondrion. KLMA_70443 folding into m, no gene assigned.
- KLMA 70443 folding => KLMA 70443 misfolding in the mitochondrion. KLMA_70443 Misfolding, no gene assigned.
- KLMA 70443 misfolding => KLMA 70443 subunit in the mitochondrion. KLMA_70443 Misfolding, no gene assigned.
- KLMA 70444 peptide => KLMA 70444 folding in the mitochondrion. KLMA_70444 folding into m, no gene assigned.
- KLMA 70444 folding => KLMA 70444 misfolding in the mitochondrion. KLMA_70444 Misfolding, no gene assigned.
- KLMA 70444 misfolding => KLMA 70444 subunit in the mitochondrion. KLMA_70444 Misfolding, no gene assigned.
- KLMA 70448 peptide => KLMA 70448 folding in the nucleus. KLMA_70448 folding into n, no gene assigned.
- KLMA 70448 folding => KLMA 70448 misfolding in the nucleus. KLMA_70448 Misfolding, no gene assigned.
- KLMA 70448 misfolding => KLMA 70448 subunit in the nucleus. KLMA_70448 Misfolding, no gene assigned.
- KLMA_70455_misf => KLMA_70455_misf_G1 in the endoplasmic reticulum. KLMA_70455_ERAD2B, no gene assigned.
- KLMA_70455_misf_G1 => KLMA_70455_misf_G2 in the endoplasmic reticulum. KLMA_70455_ER no real function3, no gene assigned.
- KLMA_70455_misf_G2 => KLMA_70455_misf_G3 in the endoplasmic reticulum. KLMA_70455_ER no real function4, no gene assigned.
- KLMA_70455_misf_G3 => KLMA_70455_misf_G4 in the endoplasmic reticulum. KLMA 70455 GPImisfoldII, no gene assigned.
- KLMA_70455_misf_G4 => KLMA_70455_misf_G5 in the endoplasmic reticulum. KLMA_70455_Survaliancecplx formation of misfoled protein_Yos9p_Hrd3p_Hrd1p_Usa1p_Der1p, no gene assigned.
- KLMA 70455 misf G6 => KLMA 70455 misfolding in the cytoplasm. KLMA 70455 ERAD sec Dsk2p Rad23p Uba1p complex, no gene assigned.
- KLMA 70455 misfolding => KLMA 70455 subunit in the cytoplasm. KLMA_70455_degradation_misfolding_c, no gene assigned.
- 356 ATP + 356 H2O + KLMA 70455 subunit => 356 H+ + 356 ADP + 356 phosphate + 28 L-glycine + 21 L-serine + 13 L-glutamate + 6 L-glutamine + 8 L-aspartate + 26 L-alanine + 9 L-asparagine + 6 L-arginine + 19 L-threonine + L-cysteine + 4 L-tryptophan + 7 L-methionine + 30 L-leucine + 20 L-valine + 10 L-isoleucine + 9 L-lysine + 13 L-proline + 8 L-histidine + 30 L-phenylalanine + 7 L-tyrosine in the cytoplasm. r_KLMA_70455_subunit_degradation, no gene assigned.
- KLMA_70455_misf => KLMA_70455_misf2 in the endoplasmic reticulum. KLMA_70455_cycle_accumulation, no gene assigned.
- KLMA_70455[Golgi] => KLMA 70455 mature[Golgi] in the Golgi. KLMA_70455 Mature, no gene assigned.
- KLMA_70456_M9_misf => KLMA_70456_M9_misf_G1 in the endoplasmic reticulum. KLMA 70456 M9 ERAD2B, no gene assigned.
- KLMA_70456_M9_misf_G3 => KLMA_70456_M9_misf_G4 in the endoplasmic reticulum. KLMA 70456 M9 GPImisfoldII, no gene assigned.
- KLMA_70456_M9_misf_G4 => KLMA_70456_M9_misf_G5 in the endoplasmic reticulum. KLMA_70456_M9_Survaliancecplx formation of misfoled protein_Yos9p_Hrd3p_Hrd1p_Usa1p_Der1p, no gene assigned.
- KLMA 70456 misfolding => KLMA 70456 subunit in the cytoplasm. KLMA_70456_degradation_misfolding_c, no gene assigned.
- 924 ATP + 924 H2O + KLMA 70456 subunit => 924 H+ + 924 ADP + 924 phosphate + 37 L-glycine + 54 L-serine + 34 L-glutamate + 19 L-glutamine + 39 L-aspartate + 41 L-alanine + 36 L-asparagine + 33 L-arginine + 46 L-threonine + 12 L-cysteine + 22 L-tryptophan + 13 L-methionine + 61 L-leucine + 39 L-valine + 56 L-isoleucine + 44 L-lysine + 31 L-proline + 15 L-histidine + 42 L-phenylalanine + 38 L-tyrosine in the cytoplasm. r_KLMA_70456_subunit_degradation, no gene assigned.
- KLMA_70456_M9_misf => KLMA_70456_M9_misf2 in the endoplasmic reticulum. KLMA 70456 M9 cycle accumulation, no gene assigned.
- 5 GDP-alpha-D-mannose[Golgi] + KLMA 70456 M8[Golgi] => 5 GDP[Golgi] + KLMA 70456 M8 GNG G1[Golgi] in the Golgi. KLMA 70456 M8 GLNG Golgi N linked glycosylation I sec Och1p complex, no gene assigned.
- 5 GDP-alpha-D-mannose[Golgi] + KLMA 70456 M8 GNG G1[Golgi] => 5 GDP[Golgi] + KLMA 70456 M8 GNG G2[Golgi] in the Golgi. KLMA 70456 M8 GLNG Golgi N linked glycosylation II sec MPOLI complex, no gene assigned.
- 39 GDP-alpha-D-mannose[Golgi] + KLMA 70456 M8 GNG G2[Golgi] => 39 GDP[Golgi] + KLMA 70456 M8 GNG G3[Golgi] in the Golgi. KLMA 70456 M8 GLNG Golgi N linked glycosylation III sec MPoLII complex, no gene assigned.
- 5 GDP-alpha-D-mannose[Golgi] + KLMA 70456 M8 GNG G3[Golgi] => 5 GDP[Golgi] + KLMA 70456 M8 GNG G4[Golgi] in the Golgi. KLMA 70456 M8 GLNG Golgi N linked glycosylation II sec Mnn1p Mnn2p Mnn5p complex, no gene assigned.
- KLMA 70456 M8 GNG G4[Golgi] => KLMA 70456 M8 GNG G4 mature[Golgi] in the Golgi. KLMA_70456_M8_GNG_G4 Mature, no gene assigned.
- KLMA_70459_misf => KLMA_70459_misf_G1 in the endoplasmic reticulum. KLMA_70459_ERAD2B, no gene assigned.
- KLMA_70459_misf_G1 => KLMA_70459_misf_G2 in the endoplasmic reticulum. KLMA_70459_ER no real function3, no gene assigned.
- KLMA_70459_misf_G2 => KLMA_70459_misf_G3 in the endoplasmic reticulum. KLMA_70459_ER no real function4, no gene assigned.
- KLMA_70459_misf_G3 => KLMA_70459_misf_G4 in the endoplasmic reticulum. KLMA 70459 GPImisfoldII, no gene assigned.
- KLMA_70459_misf_G4 => KLMA_70459_misf_G5 in the endoplasmic reticulum. KLMA_70459_Survaliancecplx formation of misfoled protein_Yos9p_Hrd3p_Hrd1p_Usa1p_Der1p, no gene assigned.
- KLMA 70459 misf G6 => KLMA 70459 misfolding in the cytoplasm. KLMA 70459 ERAD sec Dsk2p Rad23p Uba1p complex, no gene assigned.
- KLMA 70459 misfolding => KLMA 70459 subunit in the cytoplasm. KLMA_70459_degradation_misfolding_c, no gene assigned.
- 594 ATP + 594 H2O + KLMA 70459 subunit => 594 H+ + 594 ADP + 594 phosphate + 49 L-glycine + 32 L-serine + 10 L-glutamate + 11 L-glutamine + 13 L-aspartate + 44 L-alanine + 14 L-asparagine + 15 L-arginine + 23 L-threonine + 11 L-cysteine + 11 L-tryptophan + 6 L-methionine + 51 L-leucine + 34 L-valine + 51 L-isoleucine + 20 L-lysine + 10 L-proline + 7 L-histidine + 29 L-phenylalanine + 17 L-tyrosine in the cytoplasm. r_KLMA_70459_subunit_degradation, no gene assigned.
- KLMA_70459_misf => KLMA_70459_misf2 in the endoplasmic reticulum. KLMA_70459_cycle_accumulation, no gene assigned.
- KLMA_70459[Golgi] => KLMA 70459 mature[Golgi] in the Golgi. KLMA_70459 Mature, no gene assigned.
- KLMA_70462_misf => KLMA_70462_misf_G1 in the endoplasmic reticulum. KLMA_70462_ERAD2B, no gene assigned.
- KLMA_70462_misf_G1 => KLMA_70462_misf_G2 in the endoplasmic reticulum. KLMA_70462_ER no real function3, no gene assigned.
- KLMA_70462_misf_G2 => KLMA_70462_misf_G3 in the endoplasmic reticulum. KLMA_70462_ER no real function4, no gene assigned.
- KLMA_70462_misf_G3 => KLMA_70462_misf_G4 in the endoplasmic reticulum. KLMA 70462 GPImisfoldII, no gene assigned.
- KLMA_70462_misf_G4 => KLMA_70462_misf_G5 in the endoplasmic reticulum. KLMA_70462_Survaliancecplx formation of misfoled protein_Yos9p_Hrd3p_Hrd1p_Usa1p_Der1p, no gene assigned.
- KLMA 70462 misf G6 => KLMA 70462 misfolding in the cytoplasm. KLMA 70462 ERAD sec Dsk2p Rad23p Uba1p complex, no gene assigned.
- KLMA 70462 misfolding => KLMA 70462 subunit in the cytoplasm. KLMA_70462_degradation_misfolding_c, no gene assigned.
- 674 ATP + 674 H2O + KLMA 70462 subunit => 674 H+ + 674 ADP + 674 phosphate + 49 L-glycine + 45 L-serine + 19 L-glutamate + 7 L-glutamine + 13 L-aspartate + 50 L-alanine + 25 L-asparagine + 17 L-arginine + 30 L-threonine + 13 L-cysteine + 15 L-tryptophan + 19 L-methionine + 46 L-leucine + 39 L-valine + 33 L-isoleucine + 15 L-lysine + 16 L-proline + 8 L-histidine + 37 L-phenylalanine + 24 L-tyrosine in the cytoplasm. r_KLMA_70462_subunit_degradation, no gene assigned.
- KLMA_70462_misf => KLMA_70462_misf2 in the endoplasmic reticulum. KLMA_70462_cycle_accumulation, no gene assigned.
- KLMA_70462[Golgi] => KLMA 70462 mature[Golgi] in the Golgi. KLMA_70462 Mature, no gene assigned.
- KLMA_80005_M9_misf => KLMA_80005_M9_misf_G1 in the endoplasmic reticulum. KLMA 80005 M9 ERAD2B, no gene assigned.
- KLMA_80005_M9_misf_G3 => KLMA_80005_M9_misf_G4 in the endoplasmic reticulum. KLMA 80005 M9 GPImisfoldII, no gene assigned.
- KLMA_80005_M9_misf_G4 => KLMA_80005_M9_misf_G5 in the endoplasmic reticulum. KLMA_80005_M9_Survaliancecplx formation of misfoled protein_Yos9p_Hrd3p_Hrd1p_Usa1p_Der1p, no gene assigned.
- KLMA 80005 misfolding => KLMA 80005 subunit in the cytoplasm. KLMA_80005_degradation_misfolding_c, no gene assigned.
- 564 ATP + 564 H2O + KLMA 80005 subunit => 564 H+ + 564 ADP + 564 phosphate + 29 L-glycine + 33 L-serine + 21 L-glutamate + 11 L-glutamine + 10 L-aspartate + 40 L-alanine + 24 L-asparagine + 19 L-arginine + 20 L-threonine + 8 L-cysteine + 7 L-tryptophan + 15 L-methionine + 34 L-leucine + 42 L-valine + 26 L-isoleucine + 21 L-lysine + 18 L-proline + 7 L-histidine + 33 L-phenylalanine + 17 L-tyrosine in the cytoplasm. r_KLMA_80005_subunit_degradation, no gene assigned.
- KLMA_80005_M9_misf => KLMA_80005_M9_misf2 in the endoplasmic reticulum. KLMA 80005 M9 cycle accumulation, no gene assigned.
- GDP-alpha-D-mannose[Golgi] + KLMA 80005 M8[Golgi] => GDP[Golgi] + KLMA 80005 M8 GNG G1[Golgi] in the Golgi. KLMA 80005 M8 GLNG Golgi N linked glycosylation I sec Och1p complex, no gene assigned.
- GDP-alpha-D-mannose[Golgi] + KLMA 80005 M8 GNG G1[Golgi] => GDP[Golgi] + KLMA 80005 M8 GNG G2[Golgi] in the Golgi. KLMA 80005 M8 GLNG Golgi N linked glycosylation II sec MPOLI complex, no gene assigned.
- 7.8 GDP-alpha-D-mannose[Golgi] + KLMA 80005 M8 GNG G2[Golgi] => 7.8 GDP[Golgi] + KLMA 80005 M8 GNG G3[Golgi] in the Golgi. KLMA 80005 M8 GLNG Golgi N linked glycosylation III sec MPoLII complex, no gene assigned.
- GDP-alpha-D-mannose[Golgi] + KLMA 80005 M8 GNG G3[Golgi] => GDP[Golgi] + KLMA 80005 M8 GNG G4[Golgi] in the Golgi. KLMA 80005 M8 GLNG Golgi N linked glycosylation II sec Mnn1p Mnn2p Mnn5p complex, no gene assigned.
- KLMA 80005 M8 GNG G4[Golgi] => KLMA 80005 M8 GNG G4 mature[Golgi] in the Golgi. KLMA_80005_M8_GNG_G4 Mature, no gene assigned.
- KLMA_80006_misf => KLMA_80006_misf_G1 in the endoplasmic reticulum. KLMA_80006_ERAD2B, no gene assigned.
- KLMA_80006_misf_G1 => KLMA_80006_misf_G2 in the endoplasmic reticulum. KLMA_80006_ER no real function3, no gene assigned.
- KLMA_80006_misf_G2 => KLMA_80006_misf_G3 in the endoplasmic reticulum. KLMA_80006_ER no real function4, no gene assigned.
- KLMA_80006_misf_G3 => KLMA_80006_misf_G4 in the endoplasmic reticulum. KLMA 80006 GPImisfoldII, no gene assigned.
- KLMA_80006_misf_G4 => KLMA_80006_misf_G5 in the endoplasmic reticulum. KLMA_80006_Survaliancecplx formation of misfoled protein_Yos9p_Hrd3p_Hrd1p_Usa1p_Der1p, no gene assigned.
- KLMA 80006 misf G6 => KLMA 80006 misfolding in the cytoplasm. KLMA 80006 ERAD sec Dsk2p Rad23p Uba1p complex, no gene assigned.
- KLMA 80006 misfolding => KLMA 80006 subunit in the cytoplasm. KLMA_80006_degradation_misfolding_c, no gene assigned.
- 742 ATP + 742 H2O + KLMA 80006 subunit => 742 H+ + 742 ADP + 742 phosphate + 44 L-glycine + 53 L-serine + 19 L-glutamate + 18 L-glutamine + 16 L-aspartate + 53 L-alanine + 25 L-asparagine + 12 L-arginine + 36 L-threonine + 10 L-cysteine + 14 L-tryptophan + 17 L-methionine + 49 L-leucine + 42 L-valine + 59 L-isoleucine + 23 L-lysine + 18 L-proline + 7 L-histidine + 38 L-phenylalanine + 19 L-tyrosine in the cytoplasm. r_KLMA_80006_subunit_degradation, no gene assigned.
- KLMA_80006_misf => KLMA_80006_misf2 in the endoplasmic reticulum. KLMA_80006_cycle_accumulation, no gene assigned.
- KLMA_80006[Golgi] => KLMA 80006 mature[Golgi] in the Golgi. KLMA_80006 Mature, no gene assigned.
- KLMA_80007_misf => KLMA_80007_misf_G1 in the endoplasmic reticulum. KLMA_80007_ERAD2B, no gene assigned.
- KLMA_80007_misf_G1 => KLMA_80007_misf_G2 in the endoplasmic reticulum. KLMA_80007_ER no real function3, no gene assigned.
- KLMA_80007_misf_G2 => KLMA_80007_misf_G3 in the endoplasmic reticulum. KLMA_80007_ER no real function4, no gene assigned.
- KLMA_80007_misf_G3 => KLMA_80007_misf_G4 in the endoplasmic reticulum. KLMA 80007 GPImisfoldII, no gene assigned.
- KLMA_80007_misf_G4 => KLMA_80007_misf_G5 in the endoplasmic reticulum. KLMA_80007_Survaliancecplx formation of misfoled protein_Yos9p_Hrd3p_Hrd1p_Usa1p_Der1p, no gene assigned.
- KLMA 80007 misf G6 => KLMA 80007 misfolding in the cytoplasm. KLMA 80007 ERAD sec Dsk2p Rad23p Uba1p complex, no gene assigned.
- KLMA 80007 misfolding => KLMA 80007 subunit in the cytoplasm. KLMA_80007_degradation_misfolding_c, no gene assigned.
- 735 ATP + 735 H2O + KLMA 80007 subunit => 735 H+ + 735 ADP + 735 phosphate + 44 L-glycine + 55 L-serine + 22 L-glutamate + 13 L-glutamine + 15 L-aspartate + 54 L-alanine + 24 L-asparagine + 10 L-arginine + 25 L-threonine + 11 L-cysteine + 13 L-tryptophan + 17 L-methionine + 50 L-leucine + 38 L-valine + 61 L-isoleucine + 27 L-lysine + 21 L-proline + 10 L-histidine + 39 L-phenylalanine + 18 L-tyrosine in the cytoplasm. r_KLMA_80007_subunit_degradation, no gene assigned.
- KLMA_80007_misf => KLMA_80007_misf2 in the endoplasmic reticulum. KLMA_80007_cycle_accumulation, no gene assigned.
- KLMA_80007[Golgi] => KLMA 80007 mature[Golgi] in the Golgi. KLMA_80007 Mature, no gene assigned.
- KLMA_80015_M9_misf => KLMA_80015_M9_misf_G1 in the endoplasmic reticulum. KLMA 80015 M9 ERAD2B, no gene assigned.
- KLMA_80015_M9_misf_G3 => KLMA_80015_M9_misf_G4 in the endoplasmic reticulum. KLMA 80015 M9 GPImisfoldII, no gene assigned.
- KLMA_80015_M9_misf_G4 => KLMA_80015_M9_misf_G5 in the endoplasmic reticulum. KLMA_80015_M9_Survaliancecplx formation of misfoled protein_Yos9p_Hrd3p_Hrd1p_Usa1p_Der1p, no gene assigned.
- KLMA 80015 misfolding => KLMA 80015 subunit in the cytoplasm. KLMA_80015_degradation_misfolding_c, no gene assigned.
- 730 ATP + 730 H2O + KLMA 80015 subunit => 730 H+ + 730 ADP + 730 phosphate + 44 L-glycine + 53 L-serine + 17 L-glutamate + 17 L-glutamine + 18 L-aspartate + 36 L-alanine + 29 L-asparagine + 22 L-arginine + 26 L-threonine + 9 L-cysteine + 18 L-tryptophan + 23 L-methionine + 50 L-leucine + 45 L-valine + 42 L-isoleucine + 15 L-lysine + 23 L-proline + 11 L-histidine + 36 L-phenylalanine + 29 L-tyrosine in the cytoplasm. r_KLMA_80015_subunit_degradation, no gene assigned.
- KLMA_80015_M9_misf => KLMA_80015_M9_misf2 in the endoplasmic reticulum. KLMA 80015 M9 cycle accumulation, no gene assigned.
- 3 GDP-alpha-D-mannose[Golgi] + KLMA 80015 M8[Golgi] => 3 GDP[Golgi] + KLMA 80015 M8 GNG G1[Golgi] in the Golgi. KLMA 80015 M8 GLNG Golgi N linked glycosylation I sec Och1p complex, no gene assigned.
- 3 GDP-alpha-D-mannose[Golgi] + KLMA 80015 M8 GNG G1[Golgi] => 3 GDP[Golgi] + KLMA 80015 M8 GNG G2[Golgi] in the Golgi. KLMA 80015 M8 GLNG Golgi N linked glycosylation II sec MPOLI complex, no gene assigned.
- 23.4 GDP-alpha-D-mannose[Golgi] + KLMA 80015 M8 GNG G2[Golgi] => 23.4 GDP[Golgi] + KLMA 80015 M8 GNG G3[Golgi] in the Golgi. KLMA 80015 M8 GLNG Golgi N linked glycosylation III sec MPoLII complex, no gene assigned.
- 3 GDP-alpha-D-mannose[Golgi] + KLMA 80015 M8 GNG G3[Golgi] => 3 GDP[Golgi] + KLMA 80015 M8 GNG G4[Golgi] in the Golgi. KLMA 80015 M8 GLNG Golgi N linked glycosylation II sec Mnn1p Mnn2p Mnn5p complex, no gene assigned.
- KLMA 80015 M8 GNG G4[Golgi] => KLMA 80015 M8 GNG G4 mature[Golgi] in the Golgi. KLMA_80015_M8_GNG_G4 Mature, no gene assigned.
- KLMA_80021_misf => KLMA_80021_misf_G1 in the endoplasmic reticulum. KLMA_80021_ERAD2B, no gene assigned.
- KLMA_80021_misf_G1 => KLMA_80021_misf_G2 in the endoplasmic reticulum. KLMA_80021_ER no real function3, no gene assigned.
- KLMA_80021_misf_G2 => KLMA_80021_misf_G3 in the endoplasmic reticulum. KLMA_80021_ER no real function4, no gene assigned.
- KLMA_80021_misf_G3 => KLMA_80021_misf_G4 in the endoplasmic reticulum. KLMA 80021 GPImisfoldII, no gene assigned.
- KLMA_80021_misf_G4 => KLMA_80021_misf_G5 in the endoplasmic reticulum. KLMA_80021_Survaliancecplx formation of misfoled protein_Yos9p_Hrd3p_Hrd1p_Usa1p_Der1p, no gene assigned.
- KLMA 80021 misf G6 => KLMA 80021 misfolding in the cytoplasm. KLMA 80021 ERAD sec Dsk2p Rad23p Uba1p complex, no gene assigned.
- KLMA 80021 misfolding => KLMA 80021 subunit in the cytoplasm. KLMA_80021_degradation_misfolding_c, no gene assigned.
- 1020 ATP + 1020 H2O + KLMA 80021 subunit => 1020 H+ + 1020 ADP + 1020 phosphate + 72 L-glycine + 69 L-serine + 41 L-glutamate + 27 L-glutamine + 36 L-aspartate + 55 L-alanine + 30 L-asparagine + 51 L-arginine + 49 L-threonine + 6 L-cysteine + 2 L-tryptophan + 20 L-methionine + 74 L-leucine + 60 L-valine + 53 L-isoleucine + 46 L-lysine + 20 L-proline + 17 L-histidine + 39 L-phenylalanine + 19 L-tyrosine in the cytoplasm. r_KLMA_80021_subunit_degradation, no gene assigned.
- KLMA_80021_misf => KLMA_80021_misf2 in the endoplasmic reticulum. KLMA_80021_cycle_accumulation, no gene assigned.
- KLMA_80021[Golgi] => KLMA 80021 mature[Golgi] in the Golgi. KLMA_80021 Mature, no gene assigned.
- KLMA 80028 peptide => KLMA 80028 folding in the mitochondrion. KLMA_80028 folding into m, no gene assigned.
- KLMA 80028 folding => KLMA 80028 misfolding in the mitochondrion. KLMA_80028 Misfolding, no gene assigned.
- KLMA 80028 misfolding => KLMA 80028 subunit in the mitochondrion. KLMA_80028 Misfolding, no gene assigned.
- KLMA_80037_OG_M1_M9_misf => KLMA_80037_OG_M1_M9_misf_G1 in the endoplasmic reticulum. KLMA 80037 OG M1 M9 ERAD2B, no gene assigned.
- KLMA_80037_OG_M1_M9_misf_G3 => KLMA_80037_OG_M1_M9_misf_G4 in the endoplasmic reticulum. KLMA 80037 OG M1 M9 GPImisfoldII, no gene assigned.
- KLMA_80037_OG_M1_M9_misf_G4 => KLMA_80037_OG_M1_M9_misf_G5 in the endoplasmic reticulum. KLMA 80037 OG M1 M9 sec Cue1p Ubc6p Ubc7p Hrd1p Hrd3p Der1p complex, no gene assigned.
- KLMA_80037_OG_M1_M9_misf_G4 => KLMA_80037_OG_M1_M9_misf_G5 in the endoplasmic reticulum. KLMA 80037 OG M1 M9 ERADM2 sec Cue1p Ubc6p Ubc7p Doa10p complex, no gene assigned.
- KLMA 80037 misfolding => KLMA 80037 subunit in the cytoplasm. KLMA_80037_degradation_misfolding_c, no gene assigned.
- 718 ATP + 718 H2O + KLMA 80037 subunit => 718 H+ + 718 ADP + 718 phosphate + 30 L-glycine + 44 L-serine + 14 L-glutamate + 16 L-glutamine + 17 L-aspartate + 32 L-alanine + 26 L-asparagine + 17 L-arginine + 18 L-threonine + 11 L-cysteine + 16 L-tryptophan + 12 L-methionine + 71 L-leucine + 31 L-valine + 48 L-isoleucine + 23 L-lysine + 30 L-proline + 13 L-histidine + 50 L-phenylalanine + 35 L-tyrosine in the cytoplasm. r_KLMA_80037_subunit_degradation, no gene assigned.
- KLMA_80037_OG_M1_M9_misf => KLMA_80037_OG_M1_M9_misf2 in the endoplasmic reticulum. KLMA 80037 OG M1 M9 cycle accumulation, no gene assigned.
- 5 GDP-alpha-D-mannose[Golgi] + KLMA 80037 OG M1 M8[Golgi] => 5 GDP[Golgi] + KLMA 80037 OG M1 M8 GNG G1[Golgi] in the Golgi. KLMA 80037 OG M1 M8 GLNG Golgi N linked glycosylation I sec Och1p complex, no gene assigned.
- 5 GDP-alpha-D-mannose[Golgi] + KLMA 80037 OG M1 M8 GNG G1[Golgi] => 5 GDP[Golgi] + KLMA 80037 OG M1 M8 GNG G2[Golgi] in the Golgi. KLMA 80037 OG M1 M8 GLNG Golgi N linked glycosylation II sec MPOLI complex, no gene assigned.
- 39 GDP-alpha-D-mannose[Golgi] + KLMA 80037 OG M1 M8 GNG G2[Golgi] => 39 GDP[Golgi] + KLMA 80037 OG M1 M8 GNG G3[Golgi] in the Golgi. KLMA 80037 OG M1 M8 GLNG Golgi N linked glycosylation III sec MPoLII complex, no gene assigned.
- 5 GDP-alpha-D-mannose[Golgi] + KLMA 80037 OG M1 M8 GNG G3[Golgi] => 5 GDP[Golgi] + KLMA 80037 OG M1 M8 GNG G4[Golgi] in the Golgi. KLMA 80037 OG M1 M8 GLNG Golgi N linked glycosylation II sec Mnn1p Mnn2p Mnn5p complex, no gene assigned.
- 6 GDP-alpha-D-mannose[Golgi] + KLMA 80037 OG M1 M8 GNG G4[Golgi] => 6 GDP[Golgi] + KLMA 80037 OG M1 M8 GNG G4 GOG G1[Golgi] in the Golgi. KLMA 80037 OG M1 M8 GNG G4 GLOG Golgi O linked manosylation I sec Kre2p ktr1p ktr3p complex, no gene assigned.
- 4 GDP-alpha-D-mannose[Golgi] + KLMA 80037 OG M1 M8 GNG G4 GOG G1[Golgi] => 4 GDP[Golgi] + KLMA 80037 OG M1 M8 GNG G4 GOG G2[Golgi] in the Golgi. KLMA 80037 OG M1 M8 GNG G4 GLOG Golgi O linked manosylation II sec Mnn1p complex, no gene assigned.
- KLMA 80037 OG M1 M8 GNG G4 GOG G2[Golgi] => KLMA 80037 OG M1 M8 GNG G4 GOG G2 mature[Golgi] in the Golgi. KLMA_80037_OG_M1_M8_GNG_G4_GOG_G2 Mature, no gene assigned.
- KLMA_80045_misf => KLMA_80045_misf_G1 in the endoplasmic reticulum. KLMA_80045_ERAD2B, no gene assigned.
- KLMA_80045_misf_G1 => KLMA_80045_misf_G2 in the endoplasmic reticulum. KLMA_80045_ER no real function3, no gene assigned.
- KLMA_80045_misf_G2 => KLMA_80045_misf_G3 in the endoplasmic reticulum. KLMA_80045_ER no real function4, no gene assigned.
- KLMA_80045_misf_G3 => KLMA_80045_misf_G4 in the endoplasmic reticulum. KLMA 80045 GPImisfoldII, no gene assigned.
- KLMA_80045_misf_G4 => KLMA_80045_misf_G5 in the endoplasmic reticulum. KLMA_80045_Survaliancecplx formation of misfoled protein_Yos9p_Hrd3p_Hrd1p_Usa1p_Der1p, no gene assigned.
- KLMA 80045 misf G6 => KLMA 80045 misfolding in the cytoplasm. KLMA 80045 ERAD sec Dsk2p Rad23p Uba1p complex, no gene assigned.
- KLMA 80045 misfolding => KLMA 80045 subunit in the cytoplasm. KLMA_80045_degradation_misfolding_c, no gene assigned.
- 317 ATP + 317 H2O + KLMA 80045 subunit => 317 H+ + 317 ADP + 317 phosphate + 14 L-glycine + 25 L-serine + 15 L-glutamate + 8 L-glutamine + 12 L-aspartate + 10 L-alanine + 9 L-asparagine + 11 L-arginine + 7 L-threonine + 3 L-cysteine + 5 L-tryptophan + 10 L-methionine + 26 L-leucine + 25 L-valine + 6 L-isoleucine + 12 L-lysine + 10 L-proline + 10 L-histidine + 18 L-phenylalanine + 9 L-tyrosine in the cytoplasm. r_KLMA_80045_subunit_degradation, no gene assigned.
- KLMA_80045_misf => KLMA_80045_misf2 in the endoplasmic reticulum. KLMA_80045_cycle_accumulation, no gene assigned.
- KLMA_80045[Golgi] => KLMA 80045 mature[Golgi] in the Golgi. KLMA_80045 Mature, no gene assigned.
- KLMA_80045_mature => KLMA_80045_folding in the endoplasmic reticulum. KLMA_80045_mature_GLER3_final demand, no gene assigned.
- KLMA_80049_M9_misf => KLMA_80049_M9_misf_G1 in the endoplasmic reticulum. KLMA 80049 M9 ERAD2B, no gene assigned.
- KLMA_80049_M9_misf_G3 => KLMA_80049_M9_misf_G4 in the endoplasmic reticulum. KLMA 80049 M9 GPImisfoldII, no gene assigned.
- KLMA_80049_M9_misf_G4 => KLMA_80049_M9_misf_G5 in the endoplasmic reticulum. KLMA 80049 M9 sec Cue1p Ubc6p Ubc7p Hrd1p Hrd3p Der1p complex, no gene assigned.
- KLMA_80049_M9_misf_G4 => KLMA_80049_M9_misf_G5 in the endoplasmic reticulum. KLMA 80049 M9 ERADM2 sec Cue1p Ubc6p Ubc7p Doa10p complex, no gene assigned.
- KLMA 80049 misfolding => KLMA 80049 subunit in the cytoplasm. KLMA_80049_degradation_misfolding_c, no gene assigned.
- 625 ATP + 625 H2O + KLMA 80049 subunit => 625 H+ + 625 ADP + 625 phosphate + 35 L-glycine + 25 L-serine + 36 L-glutamate + 11 L-glutamine + 37 L-aspartate + 25 L-alanine + 22 L-asparagine + 22 L-arginine + 20 L-threonine + 3 L-cysteine + 7 L-tryptophan + 16 L-methionine + 54 L-leucine + 27 L-valine + 17 L-isoleucine + 36 L-lysine + 22 L-proline + 15 L-histidine + 28 L-phenylalanine + 24 L-tyrosine in the cytoplasm. r_KLMA_80049_subunit_degradation, no gene assigned.
- KLMA_80049_M9_misf => KLMA_80049_M9_misf2 in the endoplasmic reticulum. KLMA 80049 M9 cycle accumulation, no gene assigned.
- 3 GDP-alpha-D-mannose[Golgi] + KLMA 80049 M8[Golgi] => 3 GDP[Golgi] + KLMA 80049 M8 GNG G1[Golgi] in the Golgi. KLMA 80049 M8 GLNG Golgi N linked glycosylation I sec Och1p complex, no gene assigned.
- 3 GDP-alpha-D-mannose[Golgi] + KLMA 80049 M8 GNG G1[Golgi] => 3 GDP[Golgi] + KLMA 80049 M8 GNG G2[Golgi] in the Golgi. KLMA 80049 M8 GLNG Golgi N linked glycosylation II sec MPOLI complex, no gene assigned.
- 23.4 GDP-alpha-D-mannose[Golgi] + KLMA 80049 M8 GNG G2[Golgi] => 23.4 GDP[Golgi] + KLMA 80049 M8 GNG G3[Golgi] in the Golgi. KLMA 80049 M8 GLNG Golgi N linked glycosylation III sec MPoLII complex, no gene assigned.
- 3 GDP-alpha-D-mannose[Golgi] + KLMA 80049 M8 GNG G3[Golgi] => 3 GDP[Golgi] + KLMA 80049 M8 GNG G4[Golgi] in the Golgi. KLMA 80049 M8 GLNG Golgi N linked glycosylation II sec Mnn1p Mnn2p Mnn5p complex, no gene assigned.
- KLMA 80049 M8 GNG G4[Golgi] => KLMA 80049 M8 GNG G4 mature[Golgi] in the Golgi. KLMA_80049_M8_GNG_G4 Mature, no gene assigned.
- KLMA_80049_mature => KLMA_80049_folding in the endoplasmic reticulum. KLMA_80049_M8_GNG_G4_mature_GLER3_final demand, no gene assigned.
- KLMA_80054_misf => KLMA_80054_misf_G1 in the endoplasmic reticulum. KLMA_80054_ERAD2B, no gene assigned.
- KLMA_80054_misf_G1 => KLMA_80054_misf_G2 in the endoplasmic reticulum. KLMA_80054_ER no real function3, no gene assigned.
- KLMA_80054_misf_G2 => KLMA_80054_misf_G3 in the endoplasmic reticulum. KLMA_80054_ER no real function4, no gene assigned.
- KLMA_80054_misf_G3 => KLMA_80054_misf_G4 in the endoplasmic reticulum. KLMA 80054 GPImisfoldII, no gene assigned.
- KLMA_80054_misf_G4 => KLMA_80054_misf_G5 in the endoplasmic reticulum. KLMA_80054_Survaliancecplx formation of misfoled protein_Yos9p_Hrd3p_Hrd1p_Usa1p_Der1p, no gene assigned.
- KLMA 80054 misf G6 => KLMA 80054 misfolding in the cytoplasm. KLMA 80054 ERAD sec Dsk2p Rad23p Uba1p complex, no gene assigned.
- KLMA 80054 misfolding => KLMA 80054 subunit in the cytoplasm. KLMA_80054_degradation_misfolding_c, no gene assigned.
- 751 ATP + 751 H2O + KLMA 80054 subunit => 751 H+ + 751 ADP + 751 phosphate + 41 L-glycine + 56 L-serine + 24 L-glutamate + 9 L-glutamine + 23 L-aspartate + 51 L-alanine + 26 L-asparagine + 16 L-arginine + 28 L-threonine + 10 L-cysteine + 15 L-tryptophan + 12 L-methionine + 64 L-leucine + 45 L-valine + 48 L-isoleucine + 32 L-lysine + 22 L-proline + 8 L-histidine + 34 L-phenylalanine + 15 L-tyrosine in the cytoplasm. r_KLMA_80054_subunit_degradation, no gene assigned.
- KLMA_80054_misf => KLMA_80054_misf2 in the endoplasmic reticulum. KLMA_80054_cycle_accumulation, no gene assigned.
- KLMA_80054[Golgi] => KLMA 80054 mature[Golgi] in the Golgi. KLMA_80054 Mature, no gene assigned.
- KLMA_80062_M9_misf => KLMA_80062_M9_misf_G1 in the endoplasmic reticulum. KLMA 80062 M9 ERAD2B, no gene assigned.
- KLMA_80062_M9_misf_G3 => KLMA_80062_M9_misf_G4 in the endoplasmic reticulum. KLMA 80062 M9 GPImisfoldII, no gene assigned.
- KLMA_80062_M9_misf_G4 => KLMA_80062_M9_misf_G5 in the endoplasmic reticulum. KLMA 80062 M9 sec Cue1p Ubc6p Ubc7p Hrd1p Hrd3p Der1p complex, no gene assigned.
- KLMA_80062_M9_misf_G4 => KLMA_80062_M9_misf_G5 in the endoplasmic reticulum. KLMA 80062 M9 ERADM2 sec Cue1p Ubc6p Ubc7p Doa10p complex, no gene assigned.
- KLMA 80062 misfolding => KLMA 80062 subunit in the cytoplasm. KLMA_80062_degradation_misfolding_c, no gene assigned.
- 964 ATP + 964 H2O + KLMA 80062 subunit => 964 H+ + 964 ADP + 964 phosphate + 43 L-glycine + 56 L-serine + 59 L-glutamate + 27 L-glutamine + 50 L-aspartate + 33 L-alanine + 34 L-asparagine + 38 L-arginine + 31 L-threonine + 11 L-cysteine + 17 L-tryptophan + 20 L-methionine + 60 L-leucine + 33 L-valine + 50 L-isoleucine + 60 L-lysine + 24 L-proline + 21 L-histidine + 46 L-phenylalanine + 30 L-tyrosine in the cytoplasm. r_KLMA_80062_subunit_degradation, no gene assigned.
- KLMA_80062_M9_misf => KLMA_80062_M9_misf2 in the endoplasmic reticulum. KLMA 80062 M9 cycle accumulation, no gene assigned.
- GDP-alpha-D-mannose[Golgi] + KLMA 80062 M8[Golgi] => GDP[Golgi] + KLMA 80062 M8 GNG G1[Golgi] in the Golgi. KLMA 80062 M8 GLNG Golgi N linked glycosylation I sec Och1p complex, no gene assigned.
- GDP-alpha-D-mannose[Golgi] + KLMA 80062 M8 GNG G1[Golgi] => GDP[Golgi] + KLMA 80062 M8 GNG G2[Golgi] in the Golgi. KLMA 80062 M8 GLNG Golgi N linked glycosylation II sec MPOLI complex, no gene assigned.
- 7.8 GDP-alpha-D-mannose[Golgi] + KLMA 80062 M8 GNG G2[Golgi] => 7.8 GDP[Golgi] + KLMA 80062 M8 GNG G3[Golgi] in the Golgi. KLMA 80062 M8 GLNG Golgi N linked glycosylation III sec MPoLII complex, no gene assigned.
- GDP-alpha-D-mannose[Golgi] + KLMA 80062 M8 GNG G3[Golgi] => GDP[Golgi] + KLMA 80062 M8 GNG G4[Golgi] in the Golgi. KLMA 80062 M8 GLNG Golgi N linked glycosylation II sec Mnn1p Mnn2p Mnn5p complex, no gene assigned.
- KLMA 80062 M8 GNG G4[Golgi] => KLMA 80062 M8 GNG G4 mature[Golgi] in the Golgi. KLMA_80062_M8_GNG_G4 Mature, no gene assigned.
- KLMA_80062_mature => KLMA_80062_folding in the endoplasmic reticulum. KLMA_80062_M8_GNG_G4_mature_GLER3_final demand, no gene assigned.
- KLMA_80063_OG_M1_misf => KLMA_80063_OG_M1_misf_G1 in the endoplasmic reticulum. KLMA 80063 OG M1 ERAD2B, no gene assigned.
- KLMA_80063_OG_M1_misf_G1 => KLMA_80063_OG_M1_misf_G2 in the endoplasmic reticulum. KLMA_80063_OG_M1_ER no real function3, no gene assigned.
- KLMA_80063_OG_M1_misf_G2 => KLMA_80063_OG_M1_misf_G3 in the endoplasmic reticulum. KLMA_80063_OG_M1_ER no real function4, no gene assigned.
- KLMA_80063_OG_M1_misf_G3 => KLMA_80063_OG_M1_misf_G4 in the endoplasmic reticulum. KLMA 80063 OG M1 GPImisfoldII, no gene assigned.
- KLMA_80063_OG_M1_misf_G4 => KLMA_80063_OG_M1_misf_G5 in the endoplasmic reticulum. KLMA 80063 OG M1 sec Cue1p Ubc6p Ubc7p Hrd1p Hrd3p Der1p complex, no gene assigned.
- KLMA_80063_OG_M1_misf_G4 => KLMA_80063_OG_M1_misf_G5 in the endoplasmic reticulum. KLMA 80063 OG M1 ERADM2 sec Cue1p Ubc6p Ubc7p Doa10p complex, no gene assigned.
- KLMA 80063 misfolding => KLMA 80063 subunit in the cytoplasm. KLMA_80063_degradation_misfolding_c, no gene assigned.
- 694 ATP + 694 H2O + KLMA 80063 subunit => 694 H+ + 694 ADP + 694 phosphate + 46 L-glycine + 25 L-serine + 42 L-glutamate + 15 L-glutamine + 37 L-aspartate + 31 L-alanine + 20 L-asparagine + 19 L-arginine + 35 L-threonine + 3 L-cysteine + 12 L-tryptophan + 14 L-methionine + 47 L-leucine + 17 L-valine + 33 L-isoleucine + 37 L-lysine + 33 L-proline + 13 L-histidine + 28 L-phenylalanine + 28 L-tyrosine in the cytoplasm. r_KLMA_80063_subunit_degradation, no gene assigned.
- KLMA_80063_OG_M1_misf => KLMA_80063_OG_M1_misf2 in the endoplasmic reticulum. KLMA 80063 OG M1 cycle accumulation, no gene assigned.
- 3 GDP-alpha-D-mannose[Golgi] + KLMA 80063 OG M1[Golgi] => 3 GDP[Golgi] + KLMA 80063 OG M1 GOG G1[Golgi] in the Golgi. KLMA 80063 OG M1 GLOG Golgi O linked manosylation I sec Kre2p ktr1p ktr3p complex, no gene assigned.
- 2 GDP-alpha-D-mannose[Golgi] + KLMA 80063 OG M1 GOG G1[Golgi] => 2 GDP[Golgi] + KLMA 80063 OG M1 GOG G2[Golgi] in the Golgi. KLMA 80063 OG M1 GLOG Golgi O linked manosylation II sec Mnn1p complex, no gene assigned.
- KLMA 80063 OG M1 GOG G2[Golgi] => KLMA 80063 OG M1 GOG G2 mature[Golgi] in the Golgi. KLMA_80063_OG_M1_GOG_G2 Mature, no gene assigned.
- KLMA_80063_mature => KLMA_80063_folding in the endoplasmic reticulum. KLMA_80063_OG_M1_GOG_G2_mature_GLER3_final demand, no gene assigned.
- KLMA_80064_M9_misf => KLMA_80064_M9_misf_G1 in the endoplasmic reticulum. KLMA 80064 M9 ERAD2B, no gene assigned.
- KLMA_80064_M9_misf_G3 => KLMA_80064_M9_misf_G4 in the endoplasmic reticulum. KLMA 80064 M9 GPImisfoldII, no gene assigned.
- KLMA_80064_M9_misf_G4 => KLMA_80064_M9_misf_G5 in the endoplasmic reticulum. KLMA 80064 M9 sec Cue1p Ubc6p Ubc7p Hrd1p Hrd3p Der1p complex, no gene assigned.
- KLMA_80064_M9_misf_G4 => KLMA_80064_M9_misf_G5 in the endoplasmic reticulum. KLMA 80064 M9 ERADM2 sec Cue1p Ubc6p Ubc7p Doa10p complex, no gene assigned.
- KLMA 80064 misfolding => KLMA 80064 subunit in the cytoplasm. KLMA_80064_degradation_misfolding_c, no gene assigned.
- 946 ATP + 946 H2O + KLMA 80064 subunit => 946 H+ + 946 ADP + 946 phosphate + 41 L-glycine + 50 L-serine + 68 L-glutamate + 30 L-glutamine + 42 L-aspartate + 36 L-alanine + 39 L-asparagine + 32 L-arginine + 30 L-threonine + 12 L-cysteine + 15 L-tryptophan + 17 L-methionine + 59 L-leucine + 37 L-valine + 47 L-isoleucine + 59 L-lysine + 26 L-proline + 18 L-histidine + 47 L-phenylalanine + 24 L-tyrosine in the cytoplasm. r_KLMA_80064_subunit_degradation, no gene assigned.
- KLMA_80064_M9_misf => KLMA_80064_M9_misf2 in the endoplasmic reticulum. KLMA 80064 M9 cycle accumulation, no gene assigned.
- GDP-alpha-D-mannose[Golgi] + KLMA 80064 M8[Golgi] => GDP[Golgi] + KLMA 80064 M8 GNG G1[Golgi] in the Golgi. KLMA 80064 M8 GLNG Golgi N linked glycosylation I sec Och1p complex, no gene assigned.
- GDP-alpha-D-mannose[Golgi] + KLMA 80064 M8 GNG G1[Golgi] => GDP[Golgi] + KLMA 80064 M8 GNG G2[Golgi] in the Golgi. KLMA 80064 M8 GLNG Golgi N linked glycosylation II sec MPOLI complex, no gene assigned.
- 7.8 GDP-alpha-D-mannose[Golgi] + KLMA 80064 M8 GNG G2[Golgi] => 7.8 GDP[Golgi] + KLMA 80064 M8 GNG G3[Golgi] in the Golgi. KLMA 80064 M8 GLNG Golgi N linked glycosylation III sec MPoLII complex, no gene assigned.
- GDP-alpha-D-mannose[Golgi] + KLMA 80064 M8 GNG G3[Golgi] => GDP[Golgi] + KLMA 80064 M8 GNG G4[Golgi] in the Golgi. KLMA 80064 M8 GLNG Golgi N linked glycosylation II sec Mnn1p Mnn2p Mnn5p complex, no gene assigned.
- KLMA 80064 M8 GNG G4[Golgi] => KLMA 80064 M8 GNG G4 mature[Golgi] in the Golgi. KLMA_80064_M8_GNG_G4 Mature, no gene assigned.
- KLMA_80064_mature => KLMA_80064_folding in the endoplasmic reticulum. KLMA_80064_M8_GNG_G4_mature_GLER3_final demand, no gene assigned.
- KLMA_80068_misf => KLMA_80068_misf_G1 in the endoplasmic reticulum. KLMA_80068_ERAD2B, no gene assigned.
- KLMA_80068_misf_G1 => KLMA_80068_misf_G2 in the endoplasmic reticulum. KLMA_80068_ER no real function3, no gene assigned.
- KLMA_80068_misf_G2 => KLMA_80068_misf_G3 in the endoplasmic reticulum. KLMA_80068_ER no real function4, no gene assigned.
- KLMA_80068_misf_G3 => KLMA_80068_misf_G4 in the endoplasmic reticulum. KLMA 80068 GPImisfoldII, no gene assigned.
- KLMA_80068_misf_G4 => KLMA_80068_misf_G5 in the endoplasmic reticulum. KLMA_80068_Survaliancecplx formation of misfoled protein_Yos9p_Hrd3p_Hrd1p_Usa1p_Der1p, no gene assigned.
- KLMA 80068 misf G6 => KLMA 80068 misfolding in the cytoplasm. KLMA 80068 ERAD sec Dsk2p Rad23p Uba1p complex, no gene assigned.
- KLMA 80068 misfolding => KLMA 80068 subunit in the cytoplasm. KLMA_80068_degradation_misfolding_c, no gene assigned.
- 408 ATP + 408 H2O + KLMA 80068 subunit => 408 H+ + 408 ADP + 408 phosphate + 26 L-glycine + 32 L-serine + 10 L-glutamate + 11 L-glutamine + 10 L-aspartate + 22 L-alanine + 7 L-asparagine + 15 L-arginine + 21 L-threonine + 4 L-cysteine + 8 L-tryptophan + 9 L-methionine + 24 L-leucine + 25 L-valine + 15 L-isoleucine + 21 L-lysine + 13 L-proline + 4 L-histidine + 23 L-phenylalanine + 15 L-tyrosine in the cytoplasm. r_KLMA_80068_subunit_degradation, no gene assigned.
- KLMA_80068_misf => KLMA_80068_misf2 in the endoplasmic reticulum. KLMA_80068_cycle_accumulation, no gene assigned.
- KLMA_80068[Golgi] => KLMA 80068 mature[Golgi] in the Golgi. KLMA_80068 Mature, no gene assigned.
- KLMA_80071_OG_M1_M9_misf => KLMA_80071_OG_M1_M9_misf_G1 in the endoplasmic reticulum. KLMA 80071 OG M1 M9 ERAD2B, no gene assigned.
- KLMA_80071_OG_M1_M9_misf_G3 => KLMA_80071_OG_M1_M9_misf_G4 in the endoplasmic reticulum. KLMA 80071 OG M1 M9 GPImisfoldII, no gene assigned.
- KLMA_80071_OG_M1_M9_misf_G4 => KLMA_80071_OG_M1_M9_misf_G5 in the endoplasmic reticulum. KLMA_80071_OG_M1_M9_Survaliancecplx formation of misfoled protein_Yos9p_Hrd3p_Hrd1p_Usa1p_Der1p, no gene assigned.
- KLMA 80071 misfolding => KLMA 80071 subunit in the cytoplasm. KLMA_80071_degradation_misfolding_c, no gene assigned.
- 737 ATP + 737 H2O + KLMA 80071 subunit => 737 H+ + 737 ADP + 737 phosphate + 53 L-glycine + 44 L-serine + 29 L-glutamate + 14 L-glutamine + 24 L-aspartate + 45 L-alanine + 21 L-asparagine + 20 L-arginine + 30 L-threonine + 13 L-cysteine + 16 L-tryptophan + 18 L-methionine + 58 L-leucine + 25 L-valine + 44 L-isoleucine + 20 L-lysine + 22 L-proline + 6 L-histidine + 32 L-phenylalanine + 34 L-tyrosine in the cytoplasm. r_KLMA_80071_subunit_degradation, no gene assigned.
- KLMA_80071_OG_M1_M9_misf => KLMA_80071_OG_M1_M9_misf2 in the endoplasmic reticulum. KLMA 80071 OG M1 M9 cycle accumulation, no gene assigned.